2702.437 (emmamglass/bacterialvaginosis_interactions): Valine, leucine and isoleucine biosynthesis
Organism: Gardnerella vaginalis
3 reactions and 3 genes.
The model file names no subsystems; reactions are grouped by the subsystem or pathway that their identifiers have in BiGG, VMH, KEGG or MetaCyc, so a group may be only a fragment of its pathway.
The model names genes by KEGG entries, such as gvh:HMPREF9231_0674. These are probably homologs, not this organism's own genes.

1. Acetolactate Synthase, EC 2.2.1.6
   Pyruvate + H+ + 2-Oxobutyrate ⇌ CO2 + 2-Aceto-2-hydroxybutanoate  (cytosol)
   Genes: gvh:HMPREF9231_0674

2. (S)-2-acetolactate pyruvate-lyase (carboxylating), EC 2.2.1.6, 4.1.3.18
   2 Pyruvate + H+ → CO2 + (2S)-2-hydroxy-2-methyl-3-oxobutanoate  (cytosol)
   Genes: gvh:HMPREF9231_0674

3. Valine--Pyruvate Aminotransferase, EC 2.6.1.66
   Pyruvate + L-Valine ⇌ L-Alanine + 3-Methyl-2-oxobutanoate  (cytosol)
   Genes: gvg:HMPREF0421_20798 or gvh:HMPREF9231_0108

Genes: gvh:HMPREF9231_0674, gvg:HMPREF0421_20798, gvh:HMPREF9231_0108